AGORA2 Streptococcus sanguinis SK1059: genome-scale metabolic model of Streptococcus sanguinis SK1059 (version 2.01)
AGORA2 reconstructs the metabolism of human-associated microbes: drafts from KBase/ModelSEED refined with the DEMETER pipeline (Heinken et al. 2023, PMID 36658342).

The model has 1491 reactions, 1441 metabolites and 1024 genes. Metabolites by compartment: cytosol 1303, extracellular space 138.

Subsystems (reactions, genes):
- Glycerophospholipid metabolism: 196, 51
- Exchange/demand reaction: 150, 122
- Transport, extracellular: 138, 120
- Fatty acid synthesis: 116, 6
- Cell wall biosynthesis: 62, 40
- Nucleotide interconversion: 56, 46
- Glycolysis/gluconeogenesis: 33, 50
- Xenobiotics metabolism: 33, 30
- Vitamin B12 metabolism: 30, 25
- Folate metabolism: 29, 37
- Valine, leucine, and isoleucine metabolism: 26, 20
- Methionine and cysteine metabolism: 26, 35
- Aminosugar metabolism: 22, 33
- Pyrimidine synthesis: 22, 17
- Arginine and proline metabolism: 20, 23
- Pyruvate metabolism: 20, 36
- Peptide metabolism: 19, 4
- Starch and sucrose metabolism: 18, 15
- Histidine metabolism: 17, 24
- Pyrimidine catabolism: 17, 24
- Ubiquinone and other terpenoid-quinone biosynthesis: 16, 2
- Phenylalanine metabolism: 16, 23
- Pentose phosphate pathway: 16, 21
- Flavonoid, isoflavonoid, and polyphenol metabolism: 15, 17
- Purine catabolism: 14, 17
- Tryptophan metabolism: 14, 19
- NAD metabolism: 14, 18
- Galactose metabolism: 13, 21
- Glycine, serine, alanine, and threonine metabolism: 13, 18
- Reactions with no subsystem: 13, 13
- Pentose and glucuronate interconversions: 12, 14
- Fructose and mannose metabolism: 12, 20
- Purine synthesis: 11, 11
- Lysine metabolism: 10, 11
- CoA synthesis: 10, 13
- Propanoate metabolism: 9, 14
- Vitamin B6 metabolism: 9, 10
- Sphingolipid metabolism: 9, 10
- Alanine and aspartate metabolism: 9, 9
- Urea cycle: 8, 9
- Glutamate metabolism: 8, 9
- Tyrosine metabolism: 7, 19
- Heme synthesis: 7, 8
- Inositol phosphate metabolism: 7, 8
- Squalene and cholesterol synthesis: 7, 16
- Miscellaneous: 7, 12
- Beta-alanine metabolism: 6, 11
- Butanoate metabolism: 6, 8
- Sulfur metabolism: 6, 11
- Glutathione metabolism: 6, 6
- Vitamin B2 metabolism: 6, 12
- Thiamine metabolism: 6, 12
- Plant polysaccharide degradation: 5, 6
- Citric acid cycle: 5, 6
- N-glycan degradation: 5, 8
- Cholesterol metabolism: 5, 5
- O-glycan degradation: 5, 4
- Terpenoid backbone biosynthesis: 5, 2
- Fatty acid oxidation: 4, 8
- Nucleotide salvage pathway: 4, 7
- Phenylpropanoid biosynthesis: 4, 2
- Drug metabolism: 4, 2
- Nucleotide sugar metabolism: 4, 8
- Vitamin A metabolism: 4, 8
- Unassigned: 4, 6
- Benzoate degradation: 3, 4
- Zeatin biosynthesis: 3, 3
- Aminobenzoate degradation: 3, 4
- Tetrahydrobiopterin metabolism: 3, 2
- Glyoxylate and dicarboxylate metabolism: 3, 5
- Lipopolysaccharide biosynthesis: 3, 5
- Atrazine degradation: 2, 4
- C5-branched dibasic acid metabolism: 2, 4
- Ascorbate and aldarate metabolism: 2, 3
- Bile acid metabolism: 2, 3
- tRNA Charging: 2, 4
- Geraniol degradation: 2, 4
- Xylene degradation: 2, 1
- Histone phosphorylation: 2, 4
- Limonene and pinene degradation: 2, 2
- ROS detoxification: 2, 5
- Taurine and hypotaurine metabolism: 2, 4
- Others: 2, 8
- Carbon fixation pathways in prokaryotes: 1, 1
- Steroid metabolism: 1, 1
- Biotin metabolism: 1, 4
- Toluene degradation: 1, 1
- Nicotine degradation: 1, 1
- Heparan sulfate degradation: 1, 1
- Glycosphingolipid metabolism: 1, 4
- Arachidonic acid metabolism: 1, 1
- Biosynthesis of siderophore group nonribosomal peptides: 1, 3
- Primary amine metabolism: 1, 3
- Oxalate metabolism: 1, 2
- Cyanoamino acid metabolism: 1, 2
- Oxidative phosphorylation: 1, 2
- Lipoate metabolism: 1, 1
- Isoquinoline alkaloid biosynthesis: 1, 1
- Carbon fixation in photosynthetic organisms: 1, 1
- Selenoamino acid metabolism: 1, 3
- CoA catabolism: 1, 1
- Bile acid synthesis: 1, 5